Organism: Saccharomyces cerevisiae
Category: Metabolic

Summary:
The biosynthesis of cardiolipin (CL) begins in the endoplasmic reticulum. Glycerone phosphate interacts with an NADPH resulting in the release of NADP and glycerol 3-phosphate. Glycerol 3-phosphate reacts with glycerol-3-phosphate O-acyltransferase resulting in the release of 1-acyl-sn-glycerol 3-phosphate (lysophosphatidic acid or LysoPA). The resulting compound reacts with an acyl-CoA via lysophosphatidate acyltransferase, resulting in the release of a phosphatidic acid (PA or 1,2-diacyl-sn-glycerol 3-phosphate). Phosphatidic acid is transported to the mitochondrial outer membrane. Once in, it gets transported into the mitochondrial inner membrane. The phosphatidic acid reacts with cytidine triphosphate through a phosphatidate cytidyltransferase resulting in the release of a CDP-diacylglycerol (CDP-DG). The resulting compound reacts with a glycerol 3-phosphate through a CDP-diacylglycerol-glycerol-3-phosphate 3-phosphatidyltransferase resulting in the release of cytidine monophosphate and phosphatidylglycerophosphate (PGP). PGP reacts with phosphatidylglycerophosphatase GEP4 resulting in the release of phosphatidylglycerol (PG). PG reacts with a CDP-DG through a cardiolipin synthase resulting in the release of CL and cytidine monophosphate. Cardiolipin remodelling begins with the removal of an acyl chain to form 1-monolysocardiolipin (1-MLCL) via the lipase Cld1p. This is followed by the enzyme Taz1p transferring an acyl chain from a phospholipid (e.g. phosphatidylcholine) to reform cardiolipin.

Reactions:
1. Hydrogen Ion + Glycerone phosphate + NADPH => NADP + Glycerol 3-phosphate
2. (2E)-Hexadecenoyl-CoA + Glycerol 3-phosphate => Coenzyme A + 1-palmitoylglycerol 3-phosphate; catalysed by Glycerol-3-phosphate O-acyltransferase (GPT2, SCT1)
3. Palmityl-CoA + 1-palmitoylglycerol 3-phosphate => Coenzyme A + PA(16:0/16:0); catalysed by oleoyl-CoA: lysophosphatidate acyltransferase (LOA1, ALE1, TGL4, SLC1, TGL5)
4. Transport: PA(16:0/16:0) [Mitochondrial Outer Membrane] => PA(16:0/16:0) [Inner Membrane]; transporter: Ups1/Mdm35p heterodimer (UPS1, MDM35)
5. Transport: PA(16:0/16:0) [Endoplasmic Reticulum] => PA(16:0/16:0) [Mitochondrial Outer Membrane]; transporter: ERMES COMPLEX (MMM1, MDM12, MDM10, MDM34)
6. Cytidine triphosphate + Hydrogen Ion + PA(16:0/16:0) => Pyrophosphate + CDP-DG(16:0/16:0); catalysed by Phosphatidate cytidylyltransferase (CDS1, TAM41); EC 2.7.7.41
7. Glycerol 3-phosphate + CDP-DG(16:0/16:0) => Cytidine monophosphate + PGP(16:0/16:0) + Hydrogen Ion; catalysed by CDP-diacylglycerol--glycerol-3-phosphate 3-phosphatidyltransferase (PGS1); EC 2.7.8.5
8. Water + PGP(16:0/16:0) => PG(16:0/16:0) + Phosphate; catalysed by Phosphatidylglycerophosphatase GEP4, mitochondrial (GEP4); EC 3.1.3.27
9. PG(16:0/16:0) + CDP-DG(16:0/16:0) => Cytidine monophosphate + Hydrogen Ion + CL(16:0/16:0/16:1(9Z)/22:1(11Z)); catalysed by Cardiolipin synthase (CMP-forming) (CRD1); EC 2.7.8.41
10. CL(16:0/16:0/16:1(9Z)/22:1(11Z)) => CL(16:0/16:0/16:1(9Z)/22:1(11Z)) (the change is not specified)
11. CL(16:0/16:0/16:1(9Z)/22:1(11Z)) => 1-MLCL(0:0/16:0/16:0/16:0); catalysed by lipase Cldp1 (CENPK1137D_3078)
12. 1-MLCL(0:0/16:0/16:0/16:0) => 2-MLCL(16:0/16:0/16:0/0:0)
13. 2-MLCL(16:0/16:0/16:0/0:0) => 2-MLCL(16:0/16:0/16:0/0:0) (the change is not specified)
14. 2-MLCL(16:0/16:0/16:0/0:0) => CL(16:0/16:0/16:1(9Z)/22:1(11Z)); catalysed by transacylase Taz1p (CENPK1137D_1833)

Proteins:
Glycerol-3-phosphate O-acyltransferase 2 (GPT2, P36148); Glycerol-3-phosphate O-acyltransferase 1 (SCT1, P32784); acyl-CoA:lyso-phospholipid acyltransferase (ALE1, Q08548); Probable 1-acyl-sn-glycerol-3-phosphate acyltransferase (SLC1, P33333); Lipase 4 (TGL4, P36165); Lysophosphatidic acid:oleoyl-CoA acyltransferase 1 (LOA1, Q06508); Lipase 5 (TGL5, Q12043); CDP-diacylglycerol--glycerol-3-phosphate 3-phosphatidyltransferase (PGS1, P25578); Phosphatidate cytidylyltransferase, mitochondrial (TAM41, P53230); Phosphatidylglycerophosphatase GEP4, mitochondrial (GEP4, P38812); Protein UPS1, mitochondrial (UPS1, Q05776); Mitochondrial distribution and morphology protein 34 (MDM34, P53083); Phosphatidate cytidylyltransferase (CDS1, P38221); Mitochondrial distribution and morphology protein 35 (MDM35, O60200); Maintenance of mitochondrial morphology protein 1 (MMM1, P41800); Mitochondrial distribution and morphology protein 10 (MDM10, P18409); Mitochondrial distribution and morphology protein 12 (MDM12, Q92328); Cardiolipin synthase (CMP-forming) (CRD1, Q07560); lipase Cldp1 (CENPK1137D_3078, N1P9W4); transacylase Taz1p (CENPK1137D_1833, N1NWI7)

Metabolites:
(2E)-Hexadecenoyl-CoA; 1-MLCL(0:0/16:0/16:0/16:0); 1-palmitoylglycerol 3-phosphate; 2-MLCL(16:0/16:0/16:0/0:0); CDP-DG(16:0/16:0); CL(16:0/16:0/16:1(9Z)/22:1(11Z)); Coenzyme A; Cytidine monophosphate; Cytidine triphosphate; Glycerol 3-phosphate; Glycerone phosphate; Hydrogen Ion; NADP; NADPH; PA(16:0/16:0); PG(16:0/16:0); PGP(16:0/16:0); Palmityl-CoA; Phosphate; Pyrophosphate; Water

Pathway: Cardiolipin Biosynthesis CL(16:0/16:0/16:1(9Z)/22:1(11Z)) (SMP0011575, PW012433)